2-acylglycerol O-acyltransferase 2 (gene MOGAT2, UniProt Q3SYC2, HMDBP03089, locus 11q13.5); also called Acyl-CoA:monoacylglycerol acyltransferase 2, Diacylglycerol O-acyltransferase candidate 5, Diacylglycerol acyltransferase 2-like protein 5, MGAT2, Monoacylglycerol O-acyltransferase 2, hDC5, hMGAT2 (part 32 of 49)

Organism: Homo sapiens

Associated metabolites:
PC(18:3(6Z,9Z,12Z)/20:3(5Z,8Z,11Z)-O(14R,15S)); PC(18:3(6Z,9Z,12Z)/20:3(5Z,8Z,14Z)-O(11S,12R)); PC(18:3(6Z,9Z,12Z)/20:3(6,8,11)-OH(5)); PC(18:3(6Z,9Z,12Z)/20:3(8Z,11Z,14Z)-2OH(5,6)); PC(18:3(6Z,9Z,12Z)/20:3(8Z,11Z,14Z)-O(5,6)); PC(18:3(6Z,9Z,12Z)/20:4(5E,8Z,12Z,14Z)-OH(11R)); PC(18:3(6Z,9Z,12Z)/20:4(5Z,7E,11Z,14Z)-OH(9)); PC(18:3(6Z,9Z,12Z)/20:4(5Z,8Z,10E,14Z)-OH(12S)); PC(18:3(6Z,9Z,12Z)/20:4(5Z,8Z,11Z,13E)+=O(15)); PC(18:3(6Z,9Z,12Z)/20:4(5Z,8Z,11Z,13E)-OH(15S)); PC(18:3(6Z,9Z,12Z)/20:4(5Z,8Z,11Z,14Z)-OH(16R)); PC(18:3(6Z,9Z,12Z)/20:4(5Z,8Z,11Z,14Z)-OH(17)); PC(18:3(6Z,9Z,12Z)/20:4(5Z,8Z,11Z,14Z)-OH(18R)); PC(18:3(6Z,9Z,12Z)/20:4(5Z,8Z,11Z,14Z)-OH(19S)); PC(18:3(6Z,9Z,12Z)/20:4(5Z,8Z,11Z,14Z)-OH(20)); PC(18:3(6Z,9Z,12Z)/20:4(6E,8Z,11Z,13E)-2OH(5S,15S)); PC(18:3(6Z,9Z,12Z)/20:4(6E,8Z,11Z,14Z)+=O(5)); PC(18:3(6Z,9Z,12Z)/20:4(6E,8Z,11Z,14Z)-OH(5S)); PC(18:3(6Z,9Z,12Z)/20:4(6Z,8E,10E,14Z)-2OH(5S,12R)); PC(18:3(6Z,9Z,12Z)/20:4(7E,9E,11Z,13E)-3OH(5S,6R,15S)); PC(18:3(6Z,9Z,12Z)/20:4(8Z,11Z,14Z,17Z)-2OH(5S,6R)); PC(18:3(6Z,9Z,12Z)/20:5(5Z,8Z,10E,14Z,17Z)-OH(12)); PC(18:3(6Z,9Z,12Z)/20:5(5Z,8Z,11Z,14Z,16E)-OH(18)); PC(18:3(6Z,9Z,12Z)/20:5(5Z,8Z,11Z,14Z,16E)-OH(18R)); PC(18:3(6Z,9Z,12Z)/20:5(6E,8Z,11Z,14Z,17Z)-OH(5)); PC(18:3(6Z,9Z,12Z)/20:5(7Z,9Z,11E,13E,17Z)-3OH(5,6,15)); PC(18:3(6Z,9Z,12Z)/22:5(4Z,7Z,10Z,13Z,19Z)-O(16,17)); PC(18:3(6Z,9Z,12Z)/22:6(4Z,7Z,10Z,12E,16Z,19Z)-OH(14)); PC(18:3(6Z,9Z,12Z)/22:6(4Z,7Z,10Z,13E,15E,19Z)-OH(17)); PC(18:3(6Z,9Z,12Z)/22:6(4Z,7Z,11E,13Z,15E,19Z)-2OH(10S,17)); PC(18:3(6Z,9Z,12Z)/22:6(4Z,8Z,10Z,13Z,16Z,19Z)-OH(7)); PC(18:3(6Z,9Z,12Z)/22:6(5Z,7Z,10Z,13Z,16Z,19Z)-OH(4)); PC(18:3(6Z,9Z,12Z)/22:6(5Z,8E,10Z,13Z,15E,19Z)-2OH(7S, 17S)); PC(18:3(6Z,9Z,12Z)/5-iso PGF2VI); PC(18:3(6Z,9Z,12Z)/6 keto-PGF1alpha); PC(18:3(6Z,9Z,12Z)/LTE4); PC(18:3(6Z,9Z,12Z)/PGD1); PC(18:3(6Z,9Z,12Z)/PGD2); PC(18:3(6Z,9Z,12Z)/PGE1); PC(18:3(6Z,9Z,12Z)/PGE2); PC(18:3(6Z,9Z,12Z)/PGF1alpha); PC(18:3(6Z,9Z,12Z)/PGF2alpha); PC(18:3(6Z,9Z,12Z)/PGJ2); PC(18:3(6Z,9Z,12Z)/TXB2); PC(18:3(9,11,15)-OH(13)/14:0); PC(18:3(9,11,15)-OH(13)/14:1(9Z)); PC(18:3(9,11,15)-OH(13)/15:0); PC(18:3(9,11,15)-OH(13)/16:0); PC(18:3(9,11,15)-OH(13)/16:1(9Z)); PC(18:3(9,11,15)-OH(13)/17:0); PC(18:3(9,11,15)-OH(13)/18:0); PC(18:3(9,11,15)-OH(13)/18:1(11Z)); PC(18:3(9,11,15)-OH(13)/18:1(9Z)); PC(18:3(9,11,15)-OH(13)/18:2(9Z,12Z)); PC(18:3(9,11,15)-OH(13)/18:3(6Z,9Z,12Z)); PC(18:3(9,11,15)-OH(13)/18:3(9Z,12Z,15Z)); PC(18:3(9,11,15)-OH(13)/18:4(6Z,9Z,12Z,15Z)); PC(18:3(9,11,15)-OH(13)/20:0); PC(18:3(9,11,15)-OH(13)/20:1(11Z)); PC(18:3(9,11,15)-OH(13)/20:2(11Z,14Z)); PC(18:3(9,11,15)-OH(13)/20:3(5Z,8Z,11Z)); PC(18:3(9,11,15)-OH(13)/20:3(8Z,11Z,14Z)); PC(18:3(9,11,15)-OH(13)/20:4(5Z,8Z,11Z,14Z)); PC(18:3(9,11,15)-OH(13)/20:4(8Z,11Z,14Z,17Z)); PC(18:3(9,11,15)-OH(13)/20:5(5Z,8Z,11Z,14Z,17Z)); PC(18:3(9,11,15)-OH(13)/22:0); PC(18:3(9,11,15)-OH(13)/22:1(13Z)); PC(18:3(9,11,15)-OH(13)/22:2(13Z,16Z)); PC(18:3(9,11,15)-OH(13)/22:3(10Z,13Z,16Z)); PC(18:3(9,11,15)-OH(13)/22:4(7Z,10Z,13Z,16Z)); PC(18:3(9,11,15)-OH(13)/22:5(4Z,7Z,10Z,13Z,16Z)); PC(18:3(9,11,15)-OH(13)/22:5(7Z,10Z,13Z,16Z,19Z)); PC(18:3(9,11,15)-OH(13)/22:6(4Z,7Z,10Z,13Z,16Z,19Z)); PC(18:3(9,11,15)-OH(13)/24:0); PC(18:3(9,11,15)-OH(13)/24:1(15Z)); PC(18:3(9,11,15)-OH(13)/2:0); PC(18:3(9,11,15)-OH(13)/DiMe(11,3)); PC(18:3(9,11,15)-OH(13)/DiMe(11,5)); PC(18:3(9,11,15)-OH(13)/DiMe(13,5)); PC(18:3(9,11,15)-OH(13)/DiMe(9,3)); PC(18:3(9,11,15)-OH(13)/DiMe(9,5)); PC(18:3(9,11,15)-OH(13)/P-16:0); PC(18:3(9,11,15)-OH(13)/P-18:0); PC(18:3(9,11,15)-OH(13)/P-18:1(11Z)); PC(18:3(9,11,15)-OH(13)/P-18:1(9Z)); PC(18:3(9Z,12Z,15Z)/18:1(12Z)-2OH(9,10)); PC(18:3(9Z,12Z,15Z)/18:1(12Z)-O(9S,10R)); PC(18:3(9Z,12Z,15Z)/18:1(9Z)-O(12,13)); PC(18:3(9Z,12Z,15Z)/18:2(10E,12Z)+=O(9)); PC(18:3(9Z,12Z,15Z)/18:2(9Z,11E)+=O(13)); PC(18:3(9Z,12Z,15Z)/18:3(10,12,15)-OH(9)); PC(18:3(9Z,12Z,15Z)/18:3(9,11,15)-OH(13)); PC(18:3(9Z,12Z,15Z)/19:0); PC(18:3(9Z,12Z,15Z)/19:1(9Z)); PC(18:3(9Z,12Z,15Z)/20:3(5Z,11Z,14Z)-O(8,9)); PC(18:3(9Z,12Z,15Z)/20:3(5Z,8Z,11Z)-O(14R,15S)); PC(18:3(9Z,12Z,15Z)/20:3(5Z,8Z,14Z)-O(11S,12R)); PC(18:3(9Z,12Z,15Z)/20:3(6,8,11)-OH(5)); PC(18:3(9Z,12Z,15Z)/20:3(8Z,11Z,14Z)-2OH(5,6)); PC(18:3(9Z,12Z,15Z)/20:3(8Z,11Z,14Z)-O(5,6)); PC(18:3(9Z,12Z,15Z)/20:4(5E,8Z,12Z,14Z)-OH(11R)); PC(18:3(9Z,12Z,15Z)/20:4(5Z,7E,11Z,14Z)-OH(9)); PC(18:3(9Z,12Z,15Z)/20:4(5Z,8Z,10E,14Z)-OH(12S)); PC(18:3(9Z,12Z,15Z)/20:4(5Z,8Z,11Z,13E)+=O(15)); PC(18:3(9Z,12Z,15Z)/20:4(5Z,8Z,11Z,13E)-OH(15S)); PC(18:3(9Z,12Z,15Z)/20:4(5Z,8Z,11Z,14Z)-OH(16R)); PC(18:3(9Z,12Z,15Z)/20:4(5Z,8Z,11Z,14Z)-OH(17)); PC(18:3(9Z,12Z,15Z)/20:4(5Z,8Z,11Z,14Z)-OH(18R)); PC(18:3(9Z,12Z,15Z)/20:4(5Z,8Z,11Z,14Z)-OH(19S)); PC(18:3(9Z,12Z,15Z)/20:4(5Z,8Z,11Z,14Z)-OH(20)); PC(18:3(9Z,12Z,15Z)/20:4(6E,8Z,11Z,13E)-2OH(5S,15S)); PC(18:3(9Z,12Z,15Z)/20:4(6E,8Z,11Z,14Z)+=O(5)); PC(18:3(9Z,12Z,15Z)/20:4(6E,8Z,11Z,14Z)-OH(5S)); PC(18:3(9Z,12Z,15Z)/20:4(6Z,8E,10E,14Z)-2OH(5S,12R)); PC(18:3(9Z,12Z,15Z)/20:4(7E,9E,11Z,13E)-3OH(5S,6R,15S)); PC(18:3(9Z,12Z,15Z)/20:4(8Z,11Z,14Z,17Z)-2OH(5S,6R)); PC(18:3(9Z,12Z,15Z)/20:5(5Z,8Z,10E,14Z,17Z)-OH(12)); PC(18:3(9Z,12Z,15Z)/20:5(5Z,8Z,11Z,14Z,16E)-OH(18)); PC(18:3(9Z,12Z,15Z)/20:5(5Z,8Z,11Z,14Z,16E)-OH(18R)); PC(18:3(9Z,12Z,15Z)/20:5(6E,8Z,11Z,14Z,17Z)-OH(5)); PC(18:3(9Z,12Z,15Z)/20:5(7Z,9Z,11E,13E,17Z)-3OH(5,6,15)); PC(18:3(9Z,12Z,15Z)/22:5(4Z,7Z,10Z,13Z,19Z)-O(16,17)); PC(18:3(9Z,12Z,15Z)/22:6(4Z,7Z,10Z,12E,16Z,19Z)-OH(14)); PC(18:3(9Z,12Z,15Z)/22:6(4Z,7Z,10Z,13E,15E,19Z)-OH(17)); PC(18:3(9Z,12Z,15Z)/22:6(4Z,7Z,11E,13Z,15E,19Z)-2OH(10S,17)); PC(18:3(9Z,12Z,15Z)/22:6(4Z,8Z,10Z,13Z,16Z,19Z)-OH(7)); PC(18:3(9Z,12Z,15Z)/22:6(5Z,7Z,10Z,13Z,16Z,19Z)-OH(4)); PC(18:3(9Z,12Z,15Z)/22:6(5Z,8E,10Z,13Z,15E,19Z)-2OH(7S, 17S)); PC(18:3(9Z,12Z,15Z)/5-iso PGF2VI); PC(18:3(9Z,12Z,15Z)/6 keto-PGF1alpha); PC(18:3(9Z,12Z,15Z)/LTE4); PC(18:3(9Z,12Z,15Z)/PGD1); PC(18:3(9Z,12Z,15Z)/PGD2); PC(18:3(9Z,12Z,15Z)/PGE1); PC(18:3(9Z,12Z,15Z)/PGE2); PC(18:3(9Z,12Z,15Z)/PGF1alpha); PC(18:3(9Z,12Z,15Z)/PGF2alpha); PC(18:3(9Z,12Z,15Z)/PGJ2); PC(18:3(9Z,12Z,15Z)/TXB2); PC(18:4(6Z,9Z,12Z,15Z)/18:1(12Z)-2OH(9,10)); PC(18:4(6Z,9Z,12Z,15Z)/18:1(12Z)-O(9S,10R)); PC(18:4(6Z,9Z,12Z,15Z)/18:1(9Z)-O(12,13)); PC(18:4(6Z,9Z,12Z,15Z)/18:2(10E,12Z)+=O(9)); PC(18:4(6Z,9Z,12Z,15Z)/18:2(9Z,11E)+=O(13)); PC(18:4(6Z,9Z,12Z,15Z)/18:3(10,12,15)-OH(9)); PC(18:4(6Z,9Z,12Z,15Z)/18:3(9,11,15)-OH(13)); PC(18:4(6Z,9Z,12Z,15Z)/20:3(5Z,11Z,14Z)-O(8,9)); PC(18:4(6Z,9Z,12Z,15Z)/20:3(5Z,8Z,11Z)-O(14R,15S)); PC(18:4(6Z,9Z,12Z,15Z)/20:3(5Z,8Z,14Z)-O(11S,12R)); PC(18:4(6Z,9Z,12Z,15Z)/20:3(6,8,11)-OH(5)); PC(18:4(6Z,9Z,12Z,15Z)/20:3(8Z,11Z,14Z)-2OH(5,6)); PC(18:4(6Z,9Z,12Z,15Z)/20:3(8Z,11Z,14Z)-O(5,6)); PC(18:4(6Z,9Z,12Z,15Z)/20:4(5E,8Z,12Z,14Z)-OH(11R)); PC(18:4(6Z,9Z,12Z,15Z)/20:4(5Z,7E,11Z,14Z)-OH(9)); PC(18:4(6Z,9Z,12Z,15Z)/20:4(5Z,8Z,10E,14Z)-OH(12S)); PC(18:4(6Z,9Z,12Z,15Z)/20:4(5Z,8Z,11Z,13E)+=O(15)); PC(18:4(6Z,9Z,12Z,15Z)/20:4(5Z,8Z,11Z,13E)-OH(15S)); PC(18:4(6Z,9Z,12Z,15Z)/20:4(5Z,8Z,11Z,14Z)-OH(16R)); PC(18:4(6Z,9Z,12Z,15Z)/20:4(5Z,8Z,11Z,14Z)-OH(17)); PC(18:4(6Z,9Z,12Z,15Z)/20:4(5Z,8Z,11Z,14Z)-OH(18R)); PC(18:4(6Z,9Z,12Z,15Z)/20:4(5Z,8Z,11Z,14Z)-OH(19S)); PC(18:4(6Z,9Z,12Z,15Z)/20:4(5Z,8Z,11Z,14Z)-OH(20)); PC(18:4(6Z,9Z,12Z,15Z)/20:4(6E,8Z,11Z,13E)-2OH(5S,15S)); PC(18:4(6Z,9Z,12Z,15Z)/20:4(6E,8Z,11Z,14Z)+=O(5)); PC(18:4(6Z,9Z,12Z,15Z)/20:4(6E,8Z,11Z,14Z)-OH(5S)); PC(18:4(6Z,9Z,12Z,15Z)/20:4(6Z,8E,10E,14Z)-2OH(5S,12R)); PC(18:4(6Z,9Z,12Z,15Z)/20:4(7E,9E,11Z,13E)-3OH(5S,6R,15S)); PC(18:4(6Z,9Z,12Z,15Z)/20:4(8Z,11Z,14Z,17Z)-2OH(5S,6R)); PC(18:4(6Z,9Z,12Z,15Z)/20:5(5Z,8Z,10E,14Z,17Z)-OH(12)); PC(18:4(6Z,9Z,12Z,15Z)/20:5(5Z,8Z,11Z,14Z,16E)-OH(18)); PC(18:4(6Z,9Z,12Z,15Z)/20:5(5Z,8Z,11Z,14Z,16E)-OH(18R)); PC(18:4(6Z,9Z,12Z,15Z)/20:5(6E,8Z,11Z,14Z,17Z)-OH(5)); PC(18:4(6Z,9Z,12Z,15Z)/20:5(7Z,9Z,11E,13E,17Z)-3OH(5,6,15)); PC(18:4(6Z,9Z,12Z,15Z)/22:5(4Z,7Z,10Z,13Z,19Z)-O(16,17)); PC(18:4(6Z,9Z,12Z,15Z)/22:6(4Z,7Z,10Z,12E,16Z,19Z)-OH(14)); PC(18:4(6Z,9Z,12Z,15Z)/22:6(4Z,7Z,10Z,13E,15E,19Z)-OH(17)); PC(18:4(6Z,9Z,12Z,15Z)/22:6(4Z,7Z,11E,13Z,15E,19Z)-2OH(10S,17)); PC(18:4(6Z,9Z,12Z,15Z)/22:6(4Z,8Z,10Z,13Z,16Z,19Z)-OH(7)); PC(18:4(6Z,9Z,12Z,15Z)/22:6(5Z,7Z,10Z,13Z,16Z,19Z)-OH(4)); PC(18:4(6Z,9Z,12Z,15Z)/22:6(5Z,8E,10Z,13Z,15E,19Z)-2OH(7S, 17S)); PC(18:4(6Z,9Z,12Z,15Z)/5-iso PGF2VI); PC(18:4(6Z,9Z,12Z,15Z)/6 keto-PGF1alpha); PC(18:4(6Z,9Z,12Z,15Z)/LTE4); PC(18:4(6Z,9Z,12Z,15Z)/PGD1); PC(18:4(6Z,9Z,12Z,15Z)/PGD2); PC(18:4(6Z,9Z,12Z,15Z)/PGE1); PC(18:4(6Z,9Z,12Z,15Z)/PGE2); PC(18:4(6Z,9Z,12Z,15Z)/PGF1alpha); PC(18:4(6Z,9Z,12Z,15Z)/PGF2alpha); PC(18:4(6Z,9Z,12Z,15Z)/PGJ2); PC(18:4(6Z,9Z,12Z,15Z)/TXB2); PC(20:0/18:1(12Z)-2OH(9,10)); PC(20:0/18:1(12Z)-O(9S,10R)); PC(20:0/18:1(9Z)-O(12,13)); PC(20:0/18:2(10E,12Z)+=O(9)); PC(20:0/18:2(9Z,11E)+=O(13)); PC(20:0/18:3(10,12,15)-OH(9)); PC(20:0/18:3(9,11,15)-OH(13)); PC(20:0/20:3(5Z,11Z,14Z)-O(8,9)); PC(20:0/20:3(5Z,8Z,11Z)-O(14R,15S)); PC(20:0/20:3(5Z,8Z,14Z)-O(11S,12R)); PC(20:0/20:3(6,8,11)-OH(5)); PC(20:0/20:3(8Z,11Z,14Z)-2OH(5,6)); PC(20:0/20:3(8Z,11Z,14Z)-O(5,6)); PC(20:0/20:4(5E,8Z,12Z,14Z)-OH(11R)); PC(20:0/20:4(5Z,7E,11Z,14Z)-OH(9)); PC(20:0/20:4(5Z,8Z,10E,14Z)-OH(12S)); PC(20:0/20:4(5Z,8Z,11Z,13E)+=O(15)); PC(20:0/20:4(5Z,8Z,11Z,13E)-OH(15S)); PC(20:0/20:4(5Z,8Z,11Z,14Z)-OH(16R)); PC(20:0/20:4(5Z,8Z,11Z,14Z)-OH(17)); PC(20:0/20:4(5Z,8Z,11Z,14Z)-OH(18R)); PC(20:0/20:4(5Z,8Z,11Z,14Z)-OH(19S)); PC(20:0/20:4(5Z,8Z,11Z,14Z)-OH(20)); PC(20:0/20:4(6E,8Z,11Z,13E)-2OH(5S,15S)); PC(20:0/20:4(6E,8Z,11Z,14Z)+=O(5)); PC(20:0/20:4(6E,8Z,11Z,14Z)-OH(5S)); PC(20:0/20:4(6Z,8E,10E,14Z)-2OH(5S,12R)); PC(20:0/20:4(7E,9E,11Z,13E)-3OH(5S,6R,15S)); PC(20:0/20:4(8Z,11Z,14Z,17Z)-2OH(5S,6R)); PC(20:0/20:5(5Z,8Z,10E,14Z,17Z)-OH(12)); PC(20:0/20:5(5Z,8Z,11Z,14Z,16E)-OH(18)); PC(20:0/20:5(5Z,8Z,11Z,14Z,16E)-OH(18R)); PC(20:0/20:5(6E,8Z,11Z,14Z,17Z)-OH(5)); PC(20:0/20:5(7Z,9Z,11E,13E,17Z)-3OH(5,6,15)); PC(20:0/22:5(4Z,7Z,10Z,13Z,19Z)-O(16,17)); PC(20:0/22:6(4Z,7Z,10Z,12E,16Z,19Z)-OH(14)); PC(20:0/22:6(4Z,7Z,10Z,13E,15E,19Z)-OH(17)); PC(20:0/22:6(4Z,7Z,11E,13Z,15E,19Z)-2OH(10S,17)); PC(20:0/22:6(4Z,8Z,10Z,13Z,16Z,19Z)-OH(7)); PC(20:0/22:6(5Z,7Z,10Z,13Z,16Z,19Z)-OH(4)); PC(20:0/22:6(5Z,8E,10Z,13Z,15E,19Z)-2OH(7S, 17S)); PC(20:0/5-iso PGF2VI); PC(20:0/6 keto-PGF1alpha); PC(20:0/LTE4); PC(20:0/PGD1); PC(20:0/PGD2); PC(20:0/PGE1); PC(20:0/PGE2); PC(20:0/PGF1alpha); PC(20:0/PGF2alpha); PC(20:0/PGJ2); PC(20:0/TXB2); PC(20:1(11Z)/18:1(12Z)-2OH(9,10)); PC(20:1(11Z)/18:1(12Z)-O(9S,10R)); PC(20:1(11Z)/18:1(9Z)-O(12,13)); PC(20:1(11Z)/18:2(10E,12Z)+=O(9)); PC(20:1(11Z)/18:2(9Z,11E)+=O(13)); PC(20:1(11Z)/18:3(10,12,15)-OH(9)); PC(20:1(11Z)/18:3(9,11,15)-OH(13)); PC(20:1(11Z)/20:3(5Z,11Z,14Z)-O(8,9)); PC(20:1(11Z)/20:3(5Z,8Z,11Z)-O(14R,15S)); PC(20:1(11Z)/20:3(5Z,8Z,14Z)-O(11S,12R)); PC(20:1(11Z)/20:3(6,8,11)-OH(5)); PC(20:1(11Z)/20:3(8Z,11Z,14Z)-2OH(5,6)); PC(20:1(11Z)/20:3(8Z,11Z,14Z)-O(5,6)); PC(20:1(11Z)/20:4(5E,8Z,12Z,14Z)-OH(11R)); PC(20:1(11Z)/20:4(5Z,7E,11Z,14Z)-OH(9)); PC(20:1(11Z)/20:4(5Z,8Z,10E,14Z)-OH(12S)); PC(20:1(11Z)/20:4(5Z,8Z,11Z,13E)+=O(15)); PC(20:1(11Z)/20:4(5Z,8Z,11Z,13E)-OH(15S)); PC(20:1(11Z)/20:4(5Z,8Z,11Z,14Z)-OH(16R)); PC(20:1(11Z)/20:4(5Z,8Z,11Z,14Z)-OH(17)); PC(20:1(11Z)/20:4(5Z,8Z,11Z,14Z)-OH(18R)); PC(20:1(11Z)/20:4(5Z,8Z,11Z,14Z)-OH(19S)); PC(20:1(11Z)/20:4(5Z,8Z,11Z,14Z)-OH(20)); PC(20:1(11Z)/20:4(6E,8Z,11Z,13E)-2OH(5S,15S)); PC(20:1(11Z)/20:4(6E,8Z,11Z,14Z)+=O(5)); PC(20:1(11Z)/20:4(6E,8Z,11Z,14Z)-OH(5S)); PC(20:1(11Z)/20:4(6Z,8E,10E,14Z)-2OH(5S,12R)); PC(20:1(11Z)/20:4(7E,9E,11Z,13E)-3OH(5S,6R,15S)); PC(20:1(11Z)/20:4(8Z,11Z,14Z,17Z)-2OH(5S,6R)); PC(20:1(11Z)/20:5(5Z,8Z,10E,14Z,17Z)-OH(12)); PC(20:1(11Z)/20:5(5Z,8Z,11Z,14Z,16E)-OH(18)); PC(20:1(11Z)/20:5(5Z,8Z,11Z,14Z,16E)-OH(18R)); PC(20:1(11Z)/20:5(6E,8Z,11Z,14Z,17Z)-OH(5)); PC(20:1(11Z)/20:5(7Z,9Z,11E,13E,17Z)-3OH(5,6,15)); PC(20:1(11Z)/22:5(4Z,7Z,10Z,13Z,19Z)-O(16,17)); PC(20:1(11Z)/22:6(4Z,7Z,10Z,12E,16Z,19Z)-OH(14)); PC(20:1(11Z)/22:6(4Z,7Z,10Z,13E,15E,19Z)-OH(17)); PC(20:1(11Z)/22:6(4Z,7Z,11E,13Z,15E,19Z)-2OH(10S,17)); PC(20:1(11Z)/22:6(4Z,8Z,10Z,13Z,16Z,19Z)-OH(7)); PC(20:1(11Z)/22:6(5Z,7Z,10Z,13Z,16Z,19Z)-OH(4)); PC(20:1(11Z)/22:6(5Z,8E,10Z,13Z,15E,19Z)-2OH(7S, 17S)); PC(20:1(11Z)/5-iso PGF2VI); PC(20:1(11Z)/6 keto-PGF1alpha); PC(20:1(11Z)/LTE4); PC(20:1(11Z)/PGD1); PC(20:1(11Z)/PGD2); PC(20:1(11Z)/PGE1); PC(20:1(11Z)/PGE2); PC(20:1(11Z)/PGF1alpha); PC(20:1(11Z)/PGF2alpha); PC(20:1(11Z)/PGJ2); PC(20:1(11Z)/TXB2); PC(20:2(11Z,14Z)/18:1(12Z)-2OH(9,10)); PC(20:2(11Z,14Z)/18:1(12Z)-O(9S,10R)); PC(20:2(11Z,14Z)/18:1(9Z)-O(12,13)); PC(20:2(11Z,14Z)/18:2(10E,12Z)+=O(9)); PC(20:2(11Z,14Z)/18:2(9Z,11E)+=O(13)); PC(20:2(11Z,14Z)/18:3(10,12,15)-OH(9)); PC(20:2(11Z,14Z)/18:3(9,11,15)-OH(13)); PC(20:2(11Z,14Z)/20:3(5Z,11Z,14Z)-O(8,9)); PC(20:2(11Z,14Z)/20:3(5Z,8Z,11Z)-O(14R,15S)); PC(20:2(11Z,14Z)/20:3(5Z,8Z,14Z)-O(11S,12R)); PC(20:2(11Z,14Z)/20:3(6,8,11)-OH(5)); PC(20:2(11Z,14Z)/20:3(8Z,11Z,14Z)-2OH(5,6)); PC(20:2(11Z,14Z)/20:3(8Z,11Z,14Z)-O(5,6)); PC(20:2(11Z,14Z)/20:4(5E,8Z,12Z,14Z)-OH(11R)); PC(20:2(11Z,14Z)/20:4(5Z,7E,11Z,14Z)-OH(9)); PC(20:2(11Z,14Z)/20:4(5Z,8Z,10E,14Z)-OH(12S)); PC(20:2(11Z,14Z)/20:4(5Z,8Z,11Z,13E)+=O(15)); PC(20:2(11Z,14Z)/20:4(5Z,8Z,11Z,13E)-OH(15S)); PC(20:2(11Z,14Z)/20:4(5Z,8Z,11Z,14Z)-OH(16R)); PC(20:2(11Z,14Z)/20:4(5Z,8Z,11Z,14Z)-OH(17)); PC(20:2(11Z,14Z)/20:4(5Z,8Z,11Z,14Z)-OH(18R)); PC(20:2(11Z,14Z)/20:4(5Z,8Z,11Z,14Z)-OH(19S)); PC(20:2(11Z,14Z)/20:4(5Z,8Z,11Z,14Z)-OH(20)); PC(20:2(11Z,14Z)/20:4(6E,8Z,11Z,13E)-2OH(5S,15S)); PC(20:2(11Z,14Z)/20:4(6E,8Z,11Z,14Z)+=O(5)); PC(20:2(11Z,14Z)/20:4(6E,8Z,11Z,14Z)-OH(5S)); PC(20:2(11Z,14Z)/20:4(6Z,8E,10E,14Z)-2OH(5S,12R)); PC(20:2(11Z,14Z)/20:4(7E,9E,11Z,13E)-3OH(5S,6R,15S)); PC(20:2(11Z,14Z)/20:4(8Z,11Z,14Z,17Z)-2OH(5S,6R)); PC(20:2(11Z,14Z)/20:5(5Z,8Z,10E,14Z,17Z)-OH(12)); PC(20:2(11Z,14Z)/20:5(5Z,8Z,11Z,14Z,16E)-OH(18)); PC(20:2(11Z,14Z)/20:5(5Z,8Z,11Z,14Z,16E)-OH(18R)); PC(20:2(11Z,14Z)/20:5(6E,8Z,11Z,14Z,17Z)-OH(5)); PC(20:2(11Z,14Z)/20:5(7Z,9Z,11E,13E,17Z)-3OH(5,6,15)); PC(20:2(11Z,14Z)/22:5(4Z,7Z,10Z,13Z,19Z)-O(16,17)); PC(20:2(11Z,14Z)/22:6(4Z,7Z,10Z,12E,16Z,19Z)-OH(14)); PC(20:2(11Z,14Z)/22:6(4Z,7Z,10Z,13E,15E,19Z)-OH(17)); PC(20:2(11Z,14Z)/22:6(4Z,7Z,11E,13Z,15E,19Z)-2OH(10S,17)); PC(20:2(11Z,14Z)/22:6(4Z,8Z,10Z,13Z,16Z,19Z)-OH(7)); PC(20:2(11Z,14Z)/22:6(5Z,7Z,10Z,13Z,16Z,19Z)-OH(4)); PC(20:2(11Z,14Z)/22:6(5Z,8E,10Z,13Z,15E,19Z)-2OH(7S, 17S)); PC(20:2(11Z,14Z)/5-iso PGF2VI); PC(20:2(11Z,14Z)/6 keto-PGF1alpha); PC(20:2(11Z,14Z)/LTE4); PC(20:2(11Z,14Z)/PGD1); PC(20:2(11Z,14Z)/PGD2); PC(20:2(11Z,14Z)/PGE1); PC(20:2(11Z,14Z)/PGE2); PC(20:2(11Z,14Z)/PGF1alpha); PC(20:2(11Z,14Z)/PGF2alpha); PC(20:2(11Z,14Z)/PGJ2); PC(20:2(11Z,14Z)/TXB2); PC(20:3(5Z,11Z,14Z)-O(8,9)/14:0); PC(20:3(5Z,11Z,14Z)-O(8,9)/14:1(9Z)); PC(20:3(5Z,11Z,14Z)-O(8,9)/15:0); PC(20:3(5Z,11Z,14Z)-O(8,9)/16:0); PC(20:3(5Z,11Z,14Z)-O(8,9)/16:1(9Z)); PC(20:3(5Z,11Z,14Z)-O(8,9)/17:0); PC(20:3(5Z,11Z,14Z)-O(8,9)/18:0); PC(20:3(5Z,11Z,14Z)-O(8,9)/18:1(11Z)); PC(20:3(5Z,11Z,14Z)-O(8,9)/18:1(9Z)); PC(20:3(5Z,11Z,14Z)-O(8,9)/18:2(9Z,12Z)); PC(20:3(5Z,11Z,14Z)-O(8,9)/18:3(6Z,9Z,12Z)); PC(20:3(5Z,11Z,14Z)-O(8,9)/18:3(9Z,12Z,15Z)); PC(20:3(5Z,11Z,14Z)-O(8,9)/18:4(6Z,9Z,12Z,15Z)); PC(20:3(5Z,11Z,14Z)-O(8,9)/20:0); PC(20:3(5Z,11Z,14Z)-O(8,9)/20:1(11Z)); PC(20:3(5Z,11Z,14Z)-O(8,9)/20:2(11Z,14Z)); PC(20:3(5Z,11Z,14Z)-O(8,9)/20:3(8Z,11Z,14Z)); PC(20:3(5Z,11Z,14Z)-O(8,9)/20:4(5Z,8Z,11Z,14Z)); PC(20:3(5Z,11Z,14Z)-O(8,9)/20:4(8Z,11Z,14Z,17Z)); PC(20:3(5Z,11Z,14Z)-O(8,9)/20:5(5Z,8Z,11Z,14Z,17Z)); PC(20:3(5Z,11Z,14Z)-O(8,9)/22:0); PC(20:3(5Z,11Z,14Z)-O(8,9)/22:1(13Z)); PC(20:3(5Z,11Z,14Z)-O(8,9)/22:2(13Z,16Z)); PC(20:3(5Z,11Z,14Z)-O(8,9)/22:3(10Z,13Z,16Z)); PC(20:3(5Z,11Z,14Z)-O(8,9)/22:4(7Z,10Z,13Z,16Z)); PC(20:3(5Z,11Z,14Z)-O(8,9)/22:5(4Z,7Z,10Z,13Z,16Z)); PC(20:3(5Z,11Z,14Z)-O(8,9)/22:5(7Z,10Z,13Z,16Z,19Z)); PC(20:3(5Z,11Z,14Z)-O(8,9)/22:6(4Z,7Z,10Z,13Z,16Z,19Z)); PC(20:3(5Z,11Z,14Z)-O(8,9)/24:0); PC(20:3(5Z,11Z,14Z)-O(8,9)/24:1(15Z)); PC(20:3(5Z,11Z,14Z)-O(8,9)/2:0); PC(20:3(5Z,11Z,14Z)-O(8,9)/DiMe(11,3)); PC(20:3(5Z,11Z,14Z)-O(8,9)/DiMe(11,5)); PC(20:3(5Z,11Z,14Z)-O(8,9)/DiMe(13,5)); PC(20:3(5Z,11Z,14Z)-O(8,9)/DiMe(9,3)); PC(20:3(5Z,11Z,14Z)-O(8,9)/DiMe(9,5)); PC(20:3(5Z,11Z,14Z)-O(8,9)/P-16:0); PC(20:3(5Z,11Z,14Z)-O(8,9)/P-18:0); PC(20:3(5Z,11Z,14Z)-O(8,9)/P-18:1(11Z)); PC(20:3(5Z,11Z,14Z)-O(8,9)/P-18:1(9Z)); PC(20:3(5Z,8Z,11Z)-O(14R,15S)/14:0); PC(20:3(5Z,8Z,11Z)-O(14R,15S)/14:1(9Z)); PC(20:3(5Z,8Z,11Z)-O(14R,15S)/15:0); PC(20:3(5Z,8Z,11Z)-O(14R,15S)/16:0); PC(20:3(5Z,8Z,11Z)-O(14R,15S)/16:1(9Z)); PC(20:3(5Z,8Z,11Z)-O(14R,15S)/17:0); PC(20:3(5Z,8Z,11Z)-O(14R,15S)/18:0); PC(20:3(5Z,8Z,11Z)-O(14R,15S)/18:1(11Z)); PC(20:3(5Z,8Z,11Z)-O(14R,15S)/18:1(9Z)); PC(20:3(5Z,8Z,11Z)-O(14R,15S)/18:2(9Z,12Z)); PC(20:3(5Z,8Z,11Z)-O(14R,15S)/18:3(6Z,9Z,12Z)); PC(20:3(5Z,8Z,11Z)-O(14R,15S)/18:3(9Z,12Z,15Z)); PC(20:3(5Z,8Z,11Z)-O(14R,15S)/18:4(6Z,9Z,12Z,15Z)); PC(20:3(5Z,8Z,11Z)-O(14R,15S)/20:0); PC(20:3(5Z,8Z,11Z)-O(14R,15S)/20:1(11Z)); PC(20:3(5Z,8Z,11Z)-O(14R,15S)/20:2(11Z,14Z)); PC(20:3(5Z,8Z,11Z)-O(14R,15S)/20:3(5Z,8Z,11Z)); PC(20:3(5Z,8Z,11Z)-O(14R,15S)/20:3(8Z,11Z,14Z)); PC(20:3(5Z,8Z,11Z)-O(14R,15S)/20:4(5Z,8Z,11Z,14Z)); PC(20:3(5Z,8Z,11Z)-O(14R,15S)/20:4(8Z,11Z,14Z,17Z)); PC(20:3(5Z,8Z,11Z)-O(14R,15S)/20:5(5Z,8Z,11Z,14Z,17Z)); PC(20:3(5Z,8Z,11Z)-O(14R,15S)/22:0); PC(20:3(5Z,8Z,11Z)-O(14R,15S)/22:1(13Z)); PC(20:3(5Z,8Z,11Z)-O(14R,15S)/22:2(13Z,16Z)); PC(20:3(5Z,8Z,11Z)-O(14R,15S)/22:3(10Z,13Z,16Z)); PC(20:3(5Z,8Z,11Z)-O(14R,15S)/22:4(7Z,10Z,13Z,16Z)); PC(20:3(5Z,8Z,11Z)-O(14R,15S)/22:5(4Z,7Z,10Z,13Z,16Z)); PC(20:3(5Z,8Z,11Z)-O(14R,15S)/22:5(7Z,10Z,13Z,16Z,19Z)); PC(20:3(5Z,8Z,11Z)-O(14R,15S)/22:6(4Z,7Z,10Z,13Z,16Z,19Z)); PC(20:3(5Z,8Z,11Z)-O(14R,15S)/24:0); PC(20:3(5Z,8Z,11Z)-O(14R,15S)/24:1(15Z)); PC(20:3(5Z,8Z,11Z)-O(14R,15S)/2:0); PC(20:3(5Z,8Z,11Z)-O(14R,15S)/DiMe(11,3)); PC(20:3(5Z,8Z,11Z)-O(14R,15S)/DiMe(11,5)); PC(20:3(5Z,8Z,11Z)-O(14R,15S)/DiMe(13,5)); PC(20:3(5Z,8Z,11Z)-O(14R,15S)/DiMe(9,3)); PC(20:3(5Z,8Z,11Z)-O(14R,15S)/DiMe(9,5)); PC(20:3(5Z,8Z,11Z)-O(14R,15S)/P-16:0); PC(20:3(5Z,8Z,11Z)-O(14R,15S)/P-18:0); PC(20:3(5Z,8Z,11Z)-O(14R,15S)/P-18:1(11Z)); PC(20:3(5Z,8Z,11Z)-O(14R,15S)/P-18:1(9Z)); PC(20:3(5Z,8Z,11Z)/18:1(12Z)-2OH(9,10)); PC(20:3(5Z,8Z,11Z)/18:1(12Z)-O(9S,10R)); PC(20:3(5Z,8Z,11Z)/18:1(9Z)-O(12,13)); PC(20:3(5Z,8Z,11Z)/18:2(10E,12Z)+=O(9)); PC(20:3(5Z,8Z,11Z)/18:2(9Z,11E)+=O(13)); PC(20:3(5Z,8Z,11Z)/18:3(10,12,15)-OH(9)); PC(20:3(5Z,8Z,11Z)/18:3(9,11,15)-OH(13)); PC(20:3(5Z,8Z,11Z)/20:3(5Z,11Z,14Z)-O(8,9)); PC(20:3(5Z,8Z,11Z)/20:3(5Z,8Z,11Z)-O(14R,15S)); PC(20:3(5Z,8Z,11Z)/20:3(5Z,8Z,14Z)-O(11S,12R)); PC(20:3(5Z,8Z,11Z)/20:3(6,8,11)-OH(5)); PC(20:3(5Z,8Z,11Z)/20:3(8Z,11Z,14Z)-2OH(5,6)); PC(20:3(5Z,8Z,11Z)/20:3(8Z,11Z,14Z)-O(5,6)); PC(20:3(5Z,8Z,11Z)/20:4(5E,8Z,12Z,14Z)-OH(11R)); PC(20:3(5Z,8Z,11Z)/20:4(5Z,7E,11Z,14Z)-OH(9)); PC(20:3(5Z,8Z,11Z)/20:4(5Z,8Z,10E,14Z)-OH(12S)); PC(20:3(5Z,8Z,11Z)/20:4(5Z,8Z,11Z,13E)+=O(15)); PC(20:3(5Z,8Z,11Z)/20:4(5Z,8Z,11Z,13E)-OH(15S)); PC(20:3(5Z,8Z,11Z)/20:4(5Z,8Z,11Z,14Z)-OH(16R)); PC(20:3(5Z,8Z,11Z)/20:4(5Z,8Z,11Z,14Z)-OH(17)); PC(20:3(5Z,8Z,11Z)/20:4(5Z,8Z,11Z,14Z)-OH(18R)); PC(20:3(5Z,8Z,11Z)/20:4(5Z,8Z,11Z,14Z)-OH(19S)); PC(20:3(5Z,8Z,11Z)/20:4(5Z,8Z,11Z,14Z)-OH(20)); PC(20:3(5Z,8Z,11Z)/20:4(6E,8Z,11Z,13E)-2OH(5S,15S)); PC(20:3(5Z,8Z,11Z)/20:4(6E,8Z,11Z,14Z)+=O(5)); PC(20:3(5Z,8Z,11Z)/20:4(6E,8Z,11Z,14Z)-OH(5S)); PC(20:3(5Z,8Z,11Z)/20:4(6Z,8E,10E,14Z)-2OH(5S,12R)); PC(20:3(5Z,8Z,11Z)/20:4(7E,9E,11Z,13E)-3OH(5S,6R,15S)); PC(20:3(5Z,8Z,11Z)/20:4(8Z,11Z,14Z,17Z)-2OH(5S,6R)); PC(20:3(5Z,8Z,11Z)/20:5(5Z,8Z,10E,14Z,17Z)-OH(12)); PC(20:3(5Z,8Z,11Z)/20:5(5Z,8Z,11Z,14Z,16E)-OH(18)); PC(20:3(5Z,8Z,11Z)/20:5(5Z,8Z,11Z,14Z,16E)-OH(18R)); PC(20:3(5Z,8Z,11Z)/20:5(6E,8Z,11Z,14Z,17Z)-OH(5)); PC(20:3(5Z,8Z,11Z)/20:5(7Z,9Z,11E,13E,17Z)-3OH(5,6,15)); PC(20:3(5Z,8Z,11Z)/22:5(4Z,7Z,10Z,13Z,19Z)-O(16,17)); PC(20:3(5Z,8Z,11Z)/22:6(4Z,7Z,10Z,12E,16Z,19Z)-OH(14)); PC(20:3(5Z,8Z,11Z)/22:6(4Z,7Z,10Z,13E,15E,19Z)-OH(17)); PC(20:3(5Z,8Z,11Z)/22:6(4Z,7Z,11E,13Z,15E,19Z)-2OH(10S,17)); PC(20:3(5Z,8Z,11Z)/22:6(4Z,8Z,10Z,13Z,16Z,19Z)-OH(7)); PC(20:3(5Z,8Z,11Z)/22:6(5Z,7Z,10Z,13Z,16Z,19Z)-OH(4)); PC(20:3(5Z,8Z,11Z)/22:6(5Z,8E,10Z,13Z,15E,19Z)-2OH(7S, 17S)); PC(20:3(5Z,8Z,11Z)/5-iso PGF2VI); PC(20:3(5Z,8Z,11Z)/6 keto-PGF1alpha); PC(20:3(5Z,8Z,11Z)/LTE4); PC(20:3(5Z,8Z,11Z)/PGD1); PC(20:3(5Z,8Z,11Z)/PGD2); PC(20:3(5Z,8Z,11Z)/PGE1); PC(20:3(5Z,8Z,11Z)/PGE2); PC(20:3(5Z,8Z,11Z)/PGF1alpha); PC(20:3(5Z,8Z,11Z)/PGF2alpha); PC(20:3(5Z,8Z,11Z)/PGJ2); PC(20:3(5Z,8Z,11Z)/TXB2); PC(20:3(5Z,8Z,14Z)-O(11S,12R)/14:0); PC(20:3(5Z,8Z,14Z)-O(11S,12R)/14:1(9Z)); PC(20:3(5Z,8Z,14Z)-O(11S,12R)/15:0); PC(20:3(5Z,8Z,14Z)-O(11S,12R)/16:0); PC(20:3(5Z,8Z,14Z)-O(11S,12R)/16:1(9Z)); PC(20:3(5Z,8Z,14Z)-O(11S,12R)/17:0); PC(20:3(5Z,8Z,14Z)-O(11S,12R)/18:0); PC(20:3(5Z,8Z,14Z)-O(11S,12R)/18:1(11Z)); PC(20:3(5Z,8Z,14Z)-O(11S,12R)/18:1(9Z)); PC(20:3(5Z,8Z,14Z)-O(11S,12R)/18:2(9Z,12Z)); PC(20:3(5Z,8Z,14Z)-O(11S,12R)/18:3(6Z,9Z,12Z)); PC(20:3(5Z,8Z,14Z)-O(11S,12R)/18:3(9Z,12Z,15Z)); PC(20:3(5Z,8Z,14Z)-O(11S,12R)/18:4(6Z,9Z,12Z,15Z)); PC(20:3(5Z,8Z,14Z)-O(11S,12R)/20:0); PC(20:3(5Z,8Z,14Z)-O(11S,12R)/20:1(11Z)); PC(20:3(5Z,8Z,14Z)-O(11S,12R)/20:2(11Z,14Z)); PC(20:3(5Z,8Z,14Z)-O(11S,12R)/20:3(5Z,8Z,11Z)); PC(20:3(5Z,8Z,14Z)-O(11S,12R)/20:3(8Z,11Z,14Z)); PC(20:3(5Z,8Z,14Z)-O(11S,12R)/20:4(5Z,8Z,11Z,14Z)); PC(20:3(5Z,8Z,14Z)-O(11S,12R)/20:4(8Z,11Z,14Z,17Z)); PC(20:3(5Z,8Z,14Z)-O(11S,12R)/20:5(5Z,8Z,11Z,14Z,17Z)); PC(20:3(5Z,8Z,14Z)-O(11S,12R)/22:0); PC(20:3(5Z,8Z,14Z)-O(11S,12R)/22:1(13Z)); PC(20:3(5Z,8Z,14Z)-O(11S,12R)/22:2(13Z,16Z)); PC(20:3(5Z,8Z,14Z)-O(11S,12R)/22:3(10Z,13Z,16Z)); PC(20:3(5Z,8Z,14Z)-O(11S,12R)/22:4(7Z,10Z,13Z,16Z)); PC(20:3(5Z,8Z,14Z)-O(11S,12R)/22:5(4Z,7Z,10Z,13Z,16Z)); PC(20:3(5Z,8Z,14Z)-O(11S,12R)/22:5(7Z,10Z,13Z,16Z,19Z)); PC(20:3(5Z,8Z,14Z)-O(11S,12R)/22:6(4Z,7Z,10Z,13Z,16Z,19Z)); PC(20:3(5Z,8Z,14Z)-O(11S,12R)/24:0); PC(20:3(5Z,8Z,14Z)-O(11S,12R)/24:1(15Z)); PC(20:3(5Z,8Z,14Z)-O(11S,12R)/2:0); PC(20:3(5Z,8Z,14Z)-O(11S,12R)/DiMe(11,3)); PC(20:3(5Z,8Z,14Z)-O(11S,12R)/DiMe(11,5)); PC(20:3(5Z,8Z,14Z)-O(11S,12R)/DiMe(13,5)); PC(20:3(5Z,8Z,14Z)-O(11S,12R)/DiMe(9,3)); PC(20:3(5Z,8Z,14Z)-O(11S,12R)/DiMe(9,5)); PC(20:3(5Z,8Z,14Z)-O(11S,12R)/P-16:0); PC(20:3(5Z,8Z,14Z)-O(11S,12R)/P-18:0); PC(20:3(5Z,8Z,14Z)-O(11S,12R)/P-18:1(11Z)); PC(20:3(5Z,8Z,14Z)-O(11S,12R)/P-18:1(9Z)); PC(20:3(6,8,11)-OH(5)/14:0); PC(20:3(6,8,11)-OH(5)/14:1(9Z)); PC(20:3(6,8,11)-OH(5)/15:0); PC(20:3(6,8,11)-OH(5)/16:0); PC(20:3(6,8,11)-OH(5)/16:1(9Z)); PC(20:3(6,8,11)-OH(5)/17:0); PC(20:3(6,8,11)-OH(5)/18:0); PC(20:3(6,8,11)-OH(5)/18:1(11Z)); PC(20:3(6,8,11)-OH(5)/18:1(9Z)); PC(20:3(6,8,11)-OH(5)/18:2(9Z,12Z)); PC(20:3(6,8,11)-OH(5)/18:3(6Z,9Z,12Z)); PC(20:3(6,8,11)-OH(5)/18:3(9Z,12Z,15Z)); PC(20:3(6,8,11)-OH(5)/18:4(6Z,9Z,12Z,15Z)); PC(20:3(6,8,11)-OH(5)/20:0); PC(20:3(6,8,11)-OH(5)/20:1(11Z)); PC(20:3(6,8,11)-OH(5)/20:2(11Z,14Z)); PC(20:3(6,8,11)-OH(5)/20:3(5Z,8Z,11Z)); PC(20:3(6,8,11)-OH(5)/20:3(8Z,11Z,14Z)); PC(20:3(6,8,11)-OH(5)/20:4(5Z,8Z,11Z,14Z)); PC(20:3(6,8,11)-OH(5)/20:4(8Z,11Z,14Z,17Z)); PC(20:3(6,8,11)-OH(5)/20:5(5Z,8Z,11Z,14Z,17Z)); PC(20:3(6,8,11)-OH(5)/22:0); PC(20:3(6,8,11)-OH(5)/22:1(13Z)); PC(20:3(6,8,11)-OH(5)/22:2(13Z,16Z)); PC(20:3(6,8,11)-OH(5)/22:3(10Z,13Z,16Z)); PC(20:3(6,8,11)-OH(5)/22:4(7Z,10Z,13Z,16Z)); PC(20:3(6,8,11)-OH(5)/22:5(4Z,7Z,10Z,13Z,16Z)); PC(20:3(6,8,11)-OH(5)/22:5(7Z,10Z,13Z,16Z,19Z)); PC(20:3(6,8,11)-OH(5)/22:6(4Z,7Z,10Z,13Z,16Z,19Z)); PC(20:3(6,8,11)-OH(5)/24:0); PC(20:3(6,8,11)-OH(5)/24:1(15Z)); PC(20:3(6,8,11)-OH(5)/2:0); PC(20:3(6,8,11)-OH(5)/DiMe(11,3)); PC(20:3(6,8,11)-OH(5)/DiMe(11,5)); PC(20:3(6,8,11)-OH(5)/DiMe(13,5)); PC(20:3(6,8,11)-OH(5)/DiMe(9,3)); PC(20:3(6,8,11)-OH(5)/DiMe(9,5)); PC(20:3(6,8,11)-OH(5)/P-16:0); PC(20:3(6,8,11)-OH(5)/P-18:0)